# Nitrogen cycle - Pseudomonas pergaminensis
KEGG pathway ppeg01310
Organism: Pseudomonas pergaminensis (Prokaryotes > Bacteria > other Gammaproteobacteria > Pseudomonas)
Derived from the reference map by orthology, which does not show that the pathway is active here.
Only part of this genome's gene assignments is listed here.
Class: Pathway map

This map is essentially the same as map00910 Nitrogen metabolism, but an emphasis here is how chemical compounds are transformed as a biogeochemical cycle and how different microorganisms are involved in specific transformation processes represented by KEGG module M numbers. They include: nitrogen fixation of converting atmospheric nitrogen to ammonia by diazotrophs, such as Rhizobium and Klebsiella, nitrification or oxidation of ammonia to nitrite and nitrate by denitrifying bacteria, such as Nitrosospira, denitrification or reduction of nitrate ultimately to molecular nitrogen by denitrifying bacteria, such as Pseudomonas, dissimilatory nitrate reduction from nitrate to ammonia by many bacteria including Enterobacteria, and annamox or anaerobic ammonium oxidation for conversion of nitrite and ammonium ion directly to molecular nitrogen by certain Planctomycetota. In the nitrogen cycle, eukaryotes are involved only in the energy-consuming assimilatory nitrate reduction. More details of organism groups responsible for each transformation step can be viewed from Taxonomy mapping.

Reactions:
  Nitrite => Ammonia. Ammonia + 3 NAD+ + 2 H2O <=> Nitrite + 3 NADH + 3 H+ (R00787, EC 1.7.1.15). Catalysed by nitrite reductase (NADH) large subunit: nirB (KUA23_16300); nitrite reductase (NADH) small subunit: nirD (KUA23_16295).
